Biosynthesis of type II polyketide products in Methanohalophilus mahii (strain ATCC 35705 / DSM 5219 / SLP)
Subsystem of Path2Models BMID000000140339, a genome-scale metabolic model of Methanohalophilus mahii (strain ATCC 35705 / DSM 5219 / SLP). It holds 1 reaction and 1 gene.
The model assigns no subsystems; reactions are grouped by the KEGG pathway of their KEGG reaction, so a group may be only a fragment of its pathway. Arrows are two-way because the pipeline did not curate directions.

1. FMNH2:NAD+ oxidoreductase, EC 1.5.1.-, 1.5.1.29, 1.5.1.39, 1.5.1.41, 1.5.1.42
   2 H(+) + NADH(2-) + flavin mononucleotide <=> FMNH2 + NAD(+)  (intracellular)
   Genes: MetaCyc_GHP5_660_MONOMER
   KEGG R05705